Latilactobacillus_curvatus_ELA204100_testmultiplegenomes (TheMEMOLab/SalmonMicrobialGenomeAtlas_SMGA): Alanine, aspartate and glutamate metabolism
Organism: Latilactobacillus curvatus
9 reactions and 11 genes.
The model file names no subsystems; reactions are grouped by the subsystem or pathway that their identifiers have in BiGG, VMH, KEGG or MetaCyc, so a group may be only a fragment of its pathway.

reaction | equation | compartment | EC | gene rule | PMID
R_rxn00113: Carbon dioxide ammonia ligase ADP forming carbamate phosphorylating | 2 ATP + H2O + CO2 + Ammonium -> 2 ADP + Phosphate + 3 H+ + Carbamoyl phosphate | cytosol | 6.3.4.16, 6.3.4.16- | Latilactobacillus_curvatus_ELA204100__testmultiplegenomes.RAST.CDS.1919 | -
R_rxn00187: L Glutamate ammonia ligase ADP forming | ATP + Ammonium + L-Glutamate -> ADP + Phosphate + H+ + L-Glutamine | cytosol | 6.3.1.2 | Latilactobacillus_curvatus_ELA204100__testmultiplegenomes.RAST.CDS.270 | -
R_rxn00189: L Glutamine amidohydrolase | H2O + L-Glutamine -> Ammonium + L-Glutamate | cytosol | 3.5.1.2, 3.5.1.38, 6.3.5.4 | Latilactobacillus_curvatus_ELA204100__testmultiplegenomes.RAST.CDS.623 or Latilactobacillus_curvatus_ELA204100__testmultiplegenomes.RAST.CDS.622 | -
R_rxn00260: L Aspartate 2 oxoglutarate aminotransferase | L-Aspartate + 2-Oxoglutarate <-> L-Glutamate + Oxaloacetate | cytosol | 2.6.1.1 | Latilactobacillus_curvatus_ELA204100__testmultiplegenomes.RAST.CDS.1434 or Latilactobacillus_curvatus_ELA204100__testmultiplegenomes.RAST.CDS.240 | -
R_rxn00555: L glutamine D fructose 6 phosphate isomerase deaminating | L-Glutamine + D-Fructose 6-phosphate <-> L-Glutamate + D-Glucosamine 6-phosphate | cytosol | 2.6.1.16 | Latilactobacillus_curvatus_ELA204100__testmultiplegenomes.RAST.CDS.236 | -
R_rxn00416: L aspartate L glutamine amido ligase AMP forming | ATP + H2O + L-Glutamine + L-Aspartate -> 2 H+ + Diphosphate + AMP + L-Glutamate + L-Asparagine | cytosol | 6.3.5.4 | Latilactobacillus_curvatus_ELA204100__testmultiplegenomes.RAST.CDS.942 | -
R_rxn00342: L Asparagine amidohydrolase | H2O + L-Asparagine -> Ammonium + L-Aspartate | cytosol | 3.5.1.1, 3.5.1.38 | Latilactobacillus_curvatus_ELA204100__testmultiplegenomes.RAST.CDS.1870 | -
R_rxn00279: L aspartate 4 carboxy lyase L alanine forming | H+ + L-Aspartate -> CO2 + L-Alanine | cytosol | 4.1.1.12 | Latilactobacillus_curvatus_ELA204100__testmultiplegenomes.RAST.CDS.1208 | -
R_rxn00348: aspartate racemase | L-Aspartate <-> D-Aspartate | cytosol | 5.1.1.13 | Latilactobacillus_curvatus_ELA204100__testmultiplegenomes.RAST.CDS.1210 | -

Genes: Latilactobacillus_curvatus_ELA204100__testmultiplegenomes.RAST.CDS.1919, Latilactobacillus_curvatus_ELA204100__testmultiplegenomes.RAST.CDS.270, Latilactobacillus_curvatus_ELA204100__testmultiplegenomes.RAST.CDS.623, Latilactobacillus_curvatus_ELA204100__testmultiplegenomes.RAST.CDS.622, Latilactobacillus_curvatus_ELA204100__testmultiplegenomes.RAST.CDS.1434, Latilactobacillus_curvatus_ELA204100__testmultiplegenomes.RAST.CDS.240, Latilactobacillus_curvatus_ELA204100__testmultiplegenomes.RAST.CDS.1208, Latilactobacillus_curvatus_ELA204100__testmultiplegenomes.RAST.CDS.1870, Latilactobacillus_curvatus_ELA204100__testmultiplegenomes.RAST.CDS.1210, Latilactobacillus_curvatus_ELA204100__testmultiplegenomes.RAST.CDS.942, Latilactobacillus_curvatus_ELA204100__testmultiplegenomes.RAST.CDS.236